Cardiolipin Biosynthesis CL(14:0/18:1(9Z)/20:4(5Z,8Z,11Z,14Z)/18:4(6Z,9Z,12Z,15Z)) (SMP0200969)

Organism: Homo sapiens
Category: Metabolic

Reactions among these elements:
1. Dihydroxyacetone phosphate + NADH => Glycerol 3-phosphate + NAD; catalysed by Glycerol-3-phosphate dehydrogenase [NAD(+)], cytoplasmic (GPD1)
2. CDP-DG(14:0/18:1(9Z)) + Glycerol 3-phosphate => PGP(14:0/18:1(9Z)) + Cytidine monophosphate; catalysed by CDP-diacylglycerol--glycerol-3-phosphate 3-phosphatidyltransferase, mitochondrial
3. Tetradecanoyl-CoA  + Glycerol 3-phosphate => Coenzyme A + LysoPA(14:0/0:0); catalysed by Glycerol-3-phosphate acyltransferase (GPAM), glycerol-3-phosphate acyltransferase
4. LysoPA(14:0/0:0) + Oleoyl-CoA => Coenzyme A + PA(14:0/18:1(9Z)); catalysed by 1-Acyl-sn-glycerol-3-phosphate acyltransferase epsilon

Proteins:
Glycerol-3-phosphate dehydrogenase [NAD(+)], cytoplasmic (GPD1, P21695); 1-Acyl-sn-glycerol-3-phosphate acyltransferase epsilon (AGPAT5, Q9NUQ2); Phosphatidate cytidylyltransferase 2 (CDS2, O95674); CDP-diacylglycerol--glycerol-3-phosphate 3-phosphatidyltransferase, mitochondrial (PGS1, Q32NB8); Phosphatidylglycerophosphatase and protein-tyrosine phosphatase 1 (PTPMT1, Q8WUK0); Cardiolipin synthase (CRLS1, Q9UJA2); Glycerol-3-phosphate acyltransferase

Genes in the diagram:
GPAM

Metabolites:
CDP-DG(14:0/18:1(9Z)); Coenzyme A; Cytidine monophosphate; Cytidine triphosphate; Dihydroxyacetone phosphate; Glycerol 3-phosphate; Hydrogen Ion; LysoPA(14:0/0:0); NAD; NADH; Oleoyl-CoA; PA(14:0/18:1(9Z)); PG(16:0/16:0); PGP(14:0/18:1(9Z)); Phosphate; Pyrophosphate; Tetradecanoyl-CoA ; Water

Summary:
Cardiolipin (CL) is an important component of the inner mitochondrial membrane where it constitutes about 20% of the total lipid composition. It is essential for the optimal function of numerous enzymes that are involved in mitochondrial energy metabolism (Wikipedia). Cardiolipin biosynthesis occurs mainly in the mitochondria, but there also exists an alternative synthesis route for CDP-diacylglycerol that takes place in the endoplasmic reticulum. This second route may supplement this pathway. All membrane-localized enzymes are coloured dark green in the image. First, dihydroxyacetone phosphate (or glycerone phosphate) from glycolysis is used by the cytosolic enzyme glycerol-3-phosphate dehydrogenase [NAD(+)] to synthesize sn-glycerol 3-phosphate. Second, the mitochondrial outer membrane enzyme glycerol-3-phosphate acyltransferase esterifies an acyl-group to the sn-1 position of sn-glycerol 3-phosphate to form 1-acyl-sn-glycerol 3-phosphate (lysophosphatidic acid or LPA). Third, the enzyme 1-acyl-sn-glycerol-3-phosphate acyltransferase converts LPA into phosphatidic acid (PA or 1,2-diacyl-sn-glycerol 3-phosphate) by esterifying an acyl-group to the sn-2 position of the glycerol backbone. PA is then transferred to the inner mitochondrial membrane to continue cardiolipin synthesis. Fourth, magnesium-dependent phosphatidate cytidylyltransferase catalyzes the conversion of PA into CDP-diacylglycerol. Fifth, CDP-diacylglycerol--glycerol-3-phosphate 3-phosphatidyltransferase synthesizes phosphatidylglycerophosphate (PGP). Sixth, phosphatidylglycerophosphatase and protein-tyrosine phosphatase dephosphorylates PGP to form phosphatidylglycerol (PG). Last, cardiolipin synthase catalyzes the synthesis of cardiolipin by transferring a phosphatidyl group from a second CDP-diacylglycerol to PG. It requires a divalent metal cation cofactor.

References:
PMID 16678169, PMID 21173190, PMID 22409430, PMID 18238778, PMID 16460752, PMID 24549054, PMID 7772607, PMID 14702039, PMID 17974005